L-lysine degradation XI (mammalian) in Thalassiosira pseudonana
Subsystem of phaeogem Thalassiosira pseudonana, a genome-scale metabolic model of Thalassiosira pseudonana. It holds 3 reactions and 5 genes.

- L-lysine + 2-oxoglutarate + NADPH + H+ -> L-saccharopine + H2O + NADP+ in the cytosol. lysine-ketoglutarate reductase/saccharopine dehydrogenase bifunctional enzyme, encoded by THAPSDRAFT_261124.
- L-saccharopine + H2O + NAD+ -> H+ + L-glutamate + NADH + (S)-2-amino-6-oxohexanoate in the cytosol. N6-(L-1,3-Dicarboxypropyl)-L-lysine:NAD+ oxidoreductase, encoded by (THAPSDRAFT_261124) or (THAPSDRAFT_23081) or (THAPSDRAFT_43128).
- L-2-aminoadipate + 2-oxoglutarate <-> L-glutamate + 2-oxoadipate in the cytosol. L-2-Aminoadipate:2-oxoglutarate aminotransferase, encoded by (THAPSDRAFT_264915) or (THAPSDRAFT_34647).

Genes: THAPSDRAFT_261124, THAPSDRAFT_23081, THAPSDRAFT_43128, THAPSDRAFT_264915, THAPSDRAFT_34647